Pathway: Nucleotide excision repair - Prochlorococcus marinus AS9601
KEGG pathway pmb03420
Organism: Prochlorococcus marinus AS9601 (Prokaryotes > Bacteria > Cyanobacteriota > Prochlorococcus)
Derived from the reference map by orthology, which does not show that the pathway is active here.
Class: Genetic Information Processing > Replication and repair

Nucleotide excision repair (NER) is a mechanism to recognize and repair bulky DNA damage caused by compounds, environmental carcinogens, and exposure to UV-light. In humans hereditary defects in the NER pathway are linked to at least three diseases: xeroderma pigmentosum (XP), Cockayne syndrome (CS), and trichothiodystrophy (TTD). The repair of damaged DNA involves at least 30 polypeptides within two different sub-pathways of NER known as transcription-coupled repair (TCR-NER) and global genome repair (GGR-NER). TCR refers to the expedited repair of lesions located in the actively transcribed strand of genes by RNA polymerase II (RNAP II). In GGR-NER the first step of damage recognition involves XPC-hHR23B complex together with XPE complex (in prokaryotes, uvrAB complex). The following steps of GGR-NER and TCR-NER are similar.

Genes
* mfd (A9601_10301): Transcriptional-repair coupling factor [K03723; EC 5.6.2.4]
* uvrA (A9601_19211): Excinuclease ABC, A subunit, ATP/GTP-binding site motif A (P-loop):ABC transporter [K03701]
* uvrB (A9601_18581): Excinuclease ABC subunit B (UvrB) [K03702]
* uvrC (A9601_09791): Excinuclease ABC subunit C (UvrC) [K03703]
* uvrD (A9601_03271): UvrD/REP helicase [K03657; EC 5.6.2.4]
* A9601_15631: NAD-dependent DNA ligase N-terminus [K01972; EC 6.5.1.2]
